Threonine biosynthesis in Ralstonia pseudosolanacearum GMI1000
Subsystem of Ralstonia solanacearum GMI1000 iRP1476 (SysBioInra/RBApy), a genome-scale metabolic model of Ralstonia pseudosolanacearum GMI1000. It holds 4 reactions and 4 genes.

1. homoserine_kinase (HSK), EC 2.7.1.39
   L_Homoserine + ATP => O Phospho L homoserine + ADP + proton H  (cytoplasm)
   Genes: RSc2233

2. homoserine dehydrogenase NADPH (HSDy), EC 1.1.1.3
   NADP+ + L_Homoserine <=> Nicotinamide adenine dinucleotide phosphate reduced + proton H + L Aspartate 4 semialdehyde  (cytoplasm)
   Genes: RSc1327

3. threonine_synthase (THRS), EC 4.2.3.1
   H2O + O Phospho L homoserine <=> L_Threonine + Phosphate  (cytoplasm)
   Genes: RSc1328

4. Threonyl tRNA synthetase (THRTRS), EC 6.1.1.3
   ATP + tRNA Thr + L_Threonine => AMP + L Threonyl tRNA Thr + Diphosphate  (cytoplasm)
   Genes: RSc1577

Genes: RSc2233, RSc1328, RSc1577, RSc1327